A KEGG organism pathway
Organism: Rhodococcus opacus B4 (Prokaryotes > Bacteria > Actinomycetota > Rhodococcus) (part 4 of 4)
Derived from the reference map by orthology, which does not show that the pathway is active here.

## Further reactions
N-Succinyl-LL-2,6-diaminoheptanedioate <=> N-Succinyl-2-L-amino-6-oxoheptanedioate. N-Succinyl-LL-2,6-diaminoheptanedioate + 2-Oxoglutarate <=> N-Succinyl-2-L-amino-6-oxoheptanedioate + L-Glutamate (R04475, EC 2.6.1.17). Catalysed by acetylornithine/N-succinyldiaminopimelate aminotransferase: argD (ROP_06840); N-succinyldiaminopimelate aminotransferase: ROP_50060.
4-Carboxy-4-hydroxy-2-oxoadipate <=> (1E,3E)-4-Hydroxybuta-1,3-diene-1,2,4-tricarboxylate. 4-Carboxy-4-hydroxy-2-oxoadipate <=> (1E)-4-Oxobut-1-ene-1,2,4-tricarboxylate + H2O (R04478, EC 4.2.1.83). Catalysed by 4-oxalmesaconate hydratase: ROP_37240.
cis-4-Carboxymethylenebut-2-en-4-olide <=> 2-Maleylacetate. cis-4-Carboxymethylenebut-2-en-4-olide + H2O <=> 2-Maleylacetate (R03893, EC 3.1.1.45). Catalysed by carboxymethylenebutenolidase: ROP_14570, ROP_19800, ROP_35450, ROP_40040.
1,1-Dichloro-2,2-bis(4-chlorophenyl)ethylene <=> cis-3-[2,2-Dichloro-1-(4-chlorophenyl)vinyl]-6-chlorocyclohexa-3,5-diene-1,2-diol. 1,1-Dichloro-2,2-bis(4-chlorophenyl)ethylene + NADH + H+ + Oxygen <=> cis-3-[2,2-Dichloro-1-(4-chlorophenyl)vinyl]-6-chlorocyclohexa-3,5-diene-1,2-diol + NAD+ (R05475, EC 1.14.12.-). Catalysed by biphenyl 2,3-dioxygenase subunit alpha: bnzA1; biphenyl 2,3-dioxygenase subunit beta: bnzA2; biphenyl 2,3-dioxygenase ferredoxin component: bnzA3; biphenyl 2,3-dioxygenase ferredoxin reductase component: bnzA4.
1,1-Dichloro-2-(dihydroxy-4'-chlorophenyl)-2-(4'-chlorophenyl)ethylene <=> 6-Oxo-2-hydroxy-7-(4'-chlorophenyl)-3,8,8-trichloroocta-2E,4E,7E-trienoate. 1,1-Dichloro-2-(dihydroxy-4'-chlorophenyl)-2-(4'-chlorophenyl)ethylene + Oxygen <=> 6-Oxo-2-hydroxy-7-(4'-chlorophenyl)-3,8,8-trichloroocta-2E,4E,7E-trienoate (R05256, EC 1.13.11.-). Catalysed by biphenyl-2,3-diol 1,2-dioxygenase: bnzC.
3-Sulfocatechol <=> 2-Hydroxymuconate. 3-Sulfocatechol + Oxygen + H2O <=> 2-Hydroxymuconate + Sulfite (R07795, EC 1.13.11.2). Catalysed by catechol 2,3-dioxygenase: ROP_pROB02-01870.
Chloroacetaldehyde <=> Chloroacetic acid. Chloroacetaldehyde + NAD+ + H2O <=> Chloroacetic acid + NADH + H+ (R05286, EC 1.2.1.3). Catalysed by aldehyde dehydrogenase (NAD+): pcd, ROP_17840, ROP_25250, ROP_25550, ROP_28560, ROP_28700, ROP_45020, ROP_45660, ROP_47610, ROP_52320, ROP_71150, ROP_71390, ROP_pROB01-04030, ROP_pROB02-01220.
Chloroacetic acid <=> Glycolate. Chloroacetic acid + H2O <=> Glycolate + Hydrochloric acid (R05287, EC 3.8.1.2). Catalysed by 2-haloacid dehalogenase: ROP_03560, ROP_34420, ROP_pROB01-03120.
4-Methylmuconolactone <=> 3-Methyl-cis,cis-hexadienedioate (R05300, EC 5.5.1.1). Catalysed by muconate cycloisomerase: catB.
trans-3-Chloro-2-propene-1-ol <=> trans-3-Chloroallyl aldehyde. trans-3-Chloro-2-propene-1-ol + NAD+ <=> trans-3-Chloroallyl aldehyde + NADH + H+ (R05233, EC 1.1.1.1). Catalysed by alcohol dehydrogenase: adh; S-(hydroxymethyl)glutathione dehydrogenase / alcohol dehydrogenase: ROP_01120, ROP_09280, ROP_30230, ROP_pROB02-01230; alcohol dehydrogenase, propanol-preferring: ROP_18670, ROP_46300, adh.
trans-3-Chloroallyl aldehyde <=> trans-3-Chloroacrylic acid. trans-3-Chloroallyl aldehyde + H2O <=> trans-3-Chloroacrylic acid + 2 H+ (R05237, EC 1.2.1.3). Catalysed by aldehyde dehydrogenase (NAD+): pcd, ROP_17840, ROP_25250, ROP_25550, ROP_28560, ROP_28700, ROP_45020, ROP_45660, ROP_47610, ROP_52320, ROP_71150, ROP_71390, ROP_pROB01-04030, ROP_pROB02-01220.
cis-3-Chloro-2-propene-1-ol <=> cis-3-Chloroallyl aldehyde. cis-3-Chloro-2-propene-1-ol + NAD+ <=> cis-3-Chloroallyl aldehyde + NADH + H+ (R05234, EC 1.1.1.1). Catalysed by alcohol dehydrogenase: adh; S-(hydroxymethyl)glutathione dehydrogenase / alcohol dehydrogenase: ROP_01120, ROP_09280, ROP_30230, ROP_pROB02-01230; alcohol dehydrogenase, propanol-preferring: ROP_18670, ROP_46300, adh.
cis-3-Chloroallyl aldehyde <=> cis-3-Chloroacrylic acid. cis-3-Chloroallyl aldehyde + H2O <=> cis-3-Chloroacrylic acid + 2 H+ (R05238, EC 1.2.1.3). Catalysed by aldehyde dehydrogenase (NAD+): pcd, ROP_17840, ROP_25250, ROP_25550, ROP_28560, ROP_28700, ROP_45020, ROP_45660, ROP_47610, ROP_52320, ROP_71150, ROP_71390, ROP_pROB01-04030, ROP_pROB02-01220.
2,4-Dichlorophenol <=> 3,5-Dichlorocatechol. 2,4-Dichlorophenol + Oxygen + NADPH + H+ <=> 3,5-Dichlorocatechol + NADP+ + H2O (R03997, EC 1.14.13.20). Catalysed by 2,4-dichlorophenol 6-monooxygenase: ROP_46190.
3-Vinylcatechol <=> 2-Hydroxy-6-oxoocta-2,4,7-trienoate. 3-Vinylcatechol + Oxygen <=> 2-Hydroxy-6-oxoocta-2,4,7-trienoate (R05404, EC 1.13.11.2). Catalysed by catechol 2,3-dioxygenase: ROP_pROB02-01870.
Phenylacetaldehyde <=> Phenylacetic acid. Phenylacetaldehyde + NAD+ + H2O <=> Phenylacetic acid + NADH + H+ (R02536, EC 1.2.1.39, 1.2.1.5). Catalysed by aldehyde dehydrogenase (NAD(P)+): ROP_14250; phenylacetaldehyde dehydrogenase: ROP_22240, ROP_23360, ROP_28090, ROP_31110, ROP_32010, ROP_71940.
Phenylacetaldehyde <=> Phenylacetic acid. Phenylacetaldehyde + NADP+ + H2O <=> Phenylacetic acid + NADPH + H+ (R02537, EC 1.2.1.5). Catalysed by aldehyde dehydrogenase (NAD(P)+): ROP_14250.
Benzoylacetyl-CoA <=> Benzoyl-CoA. Benzoylacetyl-CoA + CoA <=> Benzoyl-CoA + Acetyl-CoA (R05506, EC 2.3.1.16). Catalysed by acetyl-CoA acyltransferase: ROP_45440, ROP_46510, ROP_47770, ROP_58770, ROP_pROB02-01400, ROP_20070, ROP_24630, ROP_26220, ROP_38200, ROP_45830, ROP_51260, fadA, ROP_pROB02-01010.
3-(2,3-Dihydroxyphenyl)propanoate <=> 2-Hydroxy-6-oxonona-2,4-diene-1,9-dioate. 3-(2,3-Dihydroxyphenyl)propanoate + Oxygen <=> 2-Hydroxy-6-oxonona-2,4-diene-1,9-dioate (R04376, EC 1.13.11.16). Catalysed by 2,3-dihydroxyphenylpropionate 1,2-dioxygenase: ROP_70940, nimB.
3-(3-Hydroxyphenyl)propanoic acid <=> 3-(2,3-Dihydroxyphenyl)propanoate. 3-(3-Hydroxyphenyl)propanoic acid + Oxygen + NADH + H+ <=> 3-(2,3-Dihydroxyphenyl)propanoate + H2O + NAD+ (R06786, EC 1.14.13.127). Catalysed by 3-(3-hydroxy-phenyl)propionate hydroxylase: ROP_15300, ROP_33340, ROP_70970.
Phenylpropanoate <=> cis-3-(Carboxy-ethyl)-3,5-cyclo-hexadiene-1,2-diol. Phenylpropanoate + Oxygen + NADH + H+ <=> cis-3-(Carboxy-ethyl)-3,5-cyclo-hexadiene-1,2-diol + NAD+ (R06782, EC 1.14.12.19). Catalysed by 3-phenylpropionate/trans-cinnamate dioxygenase ferredoxin reductase component: ROP_00740, ROP_10950, ROP_14900, rubB, ROP_33130, ROP_42790, ROP_45680, thcD, ROP_70800; 3-phenylpropionate/trans-cinnamate dioxygenase ferredoxin component: ROP_42810, ROP_70810.
2-Hydroxy-6-oxo-octa-2,4-dienoate <=> 2-Hydroxy-2,4-pentadienoate + Propanoate. 2-Hydroxy-6-oxo-octa-2,4-dienoate + H2O <=> 2-Hydroxy-2,4-pentadienoate + Propanoate (R05366, EC 3.7.1.-). Catalysed by 2-hydroxy-6-oxo-octa-2,4-dienoate hydrolase: ROP_pROB02-01780.
4-Chlorophenol <=> 4-Chlorocatechol. 4-Chlorophenol + Oxygen + NADPH + H+ <=> 4-Chlorocatechol + NADP+ + H2O (R05441, EC 1.14.13.20). Catalysed by 2,4-dichlorophenol 6-monooxygenase: ROP_46190.
4-Chlorocatechol <=> 3-Chloro-cis,cis-muconate. 4-Chlorocatechol + Oxygen <=> 3-Chloro-cis,cis-muconate (R04258, EC 1.13.11.1). Catalysed by catechol 1,2-dioxygenase: catA.
4-Chlorocatechol <=> 5-Chloro-2-hydroxymuconic semialdehyde. 4-Chlorocatechol + Oxygen <=> 5-Chloro-2-hydroxymuconic semialdehyde (R05406, EC 1.13.11.2). Catalysed by catechol 2,3-dioxygenase: ROP_pROB02-01870.
Lactoyl-CoA <=> (S)-Lactate. Lactoyl-CoA + Acetate <=> (S)-Lactate + Acetyl-CoA (R05508, EC 2.8.3.1). Catalysed by propionate CoA-transferase: ROP_21280.
cis-2-Chloro-4-carboxymethylenebut-2-en-1,4-olide <=> 2-Chloromaleylacetate. cis-2-Chloro-4-carboxymethylenebut-2-en-1,4-olide + H2O <=> 2-Chloromaleylacetate (R05511, EC 3.1.1.45). Catalysed by carboxymethylenebutenolidase: ROP_14570, ROP_19800, ROP_35450, ROP_40040.
trans-4-Carboxymethylenebut-2-en-4-olide <=> 2-Maleylacetate. trans-4-Carboxymethylenebut-2-en-4-olide + H2O <=> 2-Maleylacetate (R06838, EC 3.1.1.45). Catalysed by carboxymethylenebutenolidase: ROP_14570, ROP_19800, ROP_35450, ROP_40040.
3-Chlorocatechol <=> 3-Chloro-2-hydroxymuconic semialdehyde. 3-Chlorocatechol + Oxygen <=> 3-Chloro-2-hydroxymuconic semialdehyde (R07827, EC 1.13.11.39). Catalysed by biphenyl-2,3-diol 1,2-dioxygenase: bnzC.
Urea-1-carboxylate <=> CO2. Urea-1-carboxylate + H2O <=> 2 CO2 + 2 Ammonia (R00005, EC 3.5.1.54). Catalysed by allophanate hydrolase: ROP_18540.
D-Mannonate <=> 2-Dehydro-3-deoxy-D-gluconate. D-Mannonate <=> 2-Dehydro-3-deoxy-D-gluconate + H2O (R05606, EC 4.2.1.8). Catalysed by mannonate dehydratase: rspA (ROP_24060).
(4S,7R)-4-Isopropenyl-7-methyl-2-oxo-oxepanone <=> (3S)-6-Hydroxy-3-isopropenyl-heptanoate. (4S,7R)-4-Isopropenyl-7-methyl-2-oxo-oxepanone + H2O <=> (3S)-6-Hydroxy-3-isopropenyl-heptanoate (R06392, EC 3.1.1.83). Catalysed by epsilon-lactone hydrolase: ROP_60660.
(R)-Limonene <=> Limonene-1,2-epoxide. (R)-Limonene + NADH + Oxygen + H+ <=> Limonene-1,2-epoxide + NAD+ + H2O (R06398, EC 1.14.13.107). Catalysed by limonene 1,2-monooxygenase: limB (ROP_46710).
Limonene-1,2-epoxide <=> Limonene-1,2-diol. Limonene-1,2-epoxide + H2O <=> Limonene-1,2-diol (R05784, EC 3.3.2.8). Catalysed by limonene-1,2-epoxide hydrolase: ROP_12210, ROP_24360, ROP_24380, ROP_24950, limA (ROP_46470), ROP_59230.
2,5-Dichloro-carboxymethylenebut-2-en-4-olide <=> 2,5-Dichloro-4-oxohex-2-enedioate. 2,5-Dichloro-carboxymethylenebut-2-en-4-olide + H2O <=> 2,5-Dichloro-4-oxohex-2-enedioate (R06835, EC 3.1.1.45). Catalysed by carboxymethylenebutenolidase: ROP_14570, ROP_19800, ROP_35450, ROP_40040.
2,5-Dichloro-4-oxohex-2-enedioate <=> 2-Chloro-3-oxoadipate. 2,5-Dichloro-4-oxohex-2-enedioate + 2 NADH + 2 H+ <=> 2-Chloro-3-oxoadipate + Hydrochloric acid + 2 NAD+ (R06848, EC 1.3.1.32). Catalysed by maleylacetate reductase: macA.
4'-Hydroxyacetophenone <=> 4-Hydroxyphenyl acetate. 4'-Hydroxyacetophenone + NADPH + H+ + Oxygen <=> 4-Hydroxyphenyl acetate + NADP+ + H2O (R06892, EC 1.14.13.84). Catalysed by 4-hydroxyacetophenone monooxygenase: ROP_25260.
1-Hydroxymethylnaphthalene <=> 1-Naphthaldehyde. 1-Hydroxymethylnaphthalene + NAD+ <=> 1-Naphthaldehyde + NADH + H+ (R06917, EC 1.1.1.1). Catalysed by alcohol dehydrogenase: adh; S-(hydroxymethyl)glutathione dehydrogenase / alcohol dehydrogenase: ROP_01120, ROP_09280, ROP_30230, ROP_pROB02-01230; alcohol dehydrogenase, propanol-preferring: ROP_18670, ROP_46300, adh.
(2-Naphthyl)methanol <=> 2-Naphthaldehyde. (2-Naphthyl)methanol + NAD+ <=> 2-Naphthaldehyde + NADH + H+ (R06927, EC 1.1.1.1). Catalysed by alcohol dehydrogenase: adh; S-(hydroxymethyl)glutathione dehydrogenase / alcohol dehydrogenase: ROP_01120, ROP_09280, ROP_30230, ROP_pROB02-01230; alcohol dehydrogenase, propanol-preferring: ROP_18670, ROP_46300, adh.
2-Phenylacetamide <=> Phenylacetic acid. 2-Phenylacetamide + H2O <=> Phenylacetic acid + Ammonia (R02540, EC 3.5.1.4). Catalysed by amidase: ROP_09580, ROP_32890, ROP_37880, ROP_38890, ROP_43220, ROP_48950, ROP_60870.
Thiobenzamide <=> Thiobenzamide S-oxide. Thiobenzamide + Oxygen + NADPH + H+ <=> Thiobenzamide S-oxide + NADP+ + H2O (R07836, EC 1.14.13.-). Catalysed by monooxygenase: ROP_26440, ROP_30260.
Thiobenzamide S-oxide <=> Thiobenzamide S,S-dioxide. Thiobenzamide S-oxide + NADPH + H+ + Oxygen <=> Thiobenzamide S,S-dioxide + NADP+ + H2O (R07837, EC 1.14.13.-). Catalysed by monooxygenase: ROP_26440, ROP_30260.
Benzamide <=> Benzoate. Benzamide + H2O <=> Benzoate + Ammonia (R05590, EC 3.5.1.4). Catalysed by amidase: ROP_09580, ROP_32890, ROP_37880, ROP_38890, ROP_43220, ROP_48950, ROP_60870.
Trinitrotoluene <=> 4-Hydroxylamino-2,6-dinitrotoluene. Trinitrotoluene + 2 NADPH + 2 H+ <=> 4-Hydroxylamino-2,6-dinitrotoluene + 2 NADP+ + H2O (R08014, EC 1.-.-.-). Catalysed by N-ethylmaleimide reductase: ROP_30880, ROP_30950.
2,4-Diamino-6-nitrotoluene <=> 2,4-Diamino-6-hydroxylaminotoluene (R08034, EC 1.12.99.6). Catalysed by hydrogenase large subunit: ROP_45500; hydrogenase small subunit: ROP_45490.
Trinitrotoluene <=> 4-Hydroxylamino-2,6-dinitrotoluene. Trinitrotoluene + 2 NADH + 2 H+ <=> 4-Hydroxylamino-2,6-dinitrotoluene + 2 NAD+ + H2O (R08017, EC 1.-.-.-). Catalysed by N-ethylmaleimide reductase: ROP_30880, ROP_30950.
Trinitrotoluene <=> 2-Hydroxylamino-4,6-dinitrotoluene. Trinitrotoluene + 2 NADH + 2 H+ <=> 2-Hydroxylamino-4,6-dinitrotoluene + 2 NAD+ + H2O (R08042, EC 1.-.-.-). Catalysed by N-ethylmaleimide reductase: ROP_30880, ROP_30950.
Links (R)-(+)-Citronellal and Citronellate. (R)-(+)-Citronellal + NAD+ + H2O <=> Citronellate + NADH + H+ (R08087, EC 1.2.1.-). Catalysed by citronellol/citronellal dehydrogenase: ROP_32550.
Links (S)-(-)-Citronellal and Citronellate. (S)-(-)-Citronellal + NAD+ + H2O <=> Citronellate + NADH + H+ (R08096, EC 1.2.1.-). Catalysed by citronellol/citronellal dehydrogenase: ROP_32550.
2-Fluorobenzoate <=> 2-Fluorocyclohexadiene-cis,cis-1,2-diol-1-carboxylate. 2-Fluorobenzoate + NADH + H+ + Oxygen <=> 2-Fluorocyclohexadiene-cis,cis-1,2-diol-1-carboxylate + NAD+ (R08100, EC 1.14.12.10). Catalysed by benzoate/toluate 1,2-dioxygenase subunit alpha: benA; benzoate/toluate 1,2-dioxygenase subunit beta: benB; benzoate/toluate 1,2-dioxygenase reductase component: benC.
2-Fluorobenzoate <=> 6-Fluorocyclohexadiene-cis,cis-1,2-diol-1-carboxylate. 2-Fluorobenzoate + NADH + H+ + Oxygen <=> 6-Fluorocyclohexadiene-cis,cis-1,2-diol-1-carboxylate + NAD+ (R08101, EC 1.14.12.10). Catalysed by benzoate/toluate 1,2-dioxygenase subunit alpha: benA; benzoate/toluate 1,2-dioxygenase subunit beta: benB; benzoate/toluate 1,2-dioxygenase reductase component: benC.
3-Fluorocatechol <=> 2-Fluoro-cis,cis-muconate. 3-Fluorocatechol + Oxygen <=> 2-Fluoro-cis,cis-muconate (R08114, EC 1.13.11.1). Catalysed by catechol 1,2-dioxygenase: catA.
5-Fluoromuconolactone <=> 2-Maleylacetate. 5-Fluoromuconolactone + H2O <=> 2-Maleylacetate + Hydrofluoric acid (R08120, EC 3.1.1.45). Catalysed by carboxymethylenebutenolidase: ROP_14570, ROP_19800, ROP_35450, ROP_40040.
4-Fluorocatechol <=> 3-Fluoro-cis,cis-muconate. 4-Fluorocatechol + Oxygen <=> 3-Fluoro-cis,cis-muconate (R08115, EC 1.13.11.1). Catalysed by catechol 1,2-dioxygenase: catA.
3-Fluoro-cis,cis-muconate <=> 4-Fluoromuconolactone (R08116, EC 5.5.1.1). Catalysed by muconate cycloisomerase: catB.
4-Fluoromuconolactone <=> 2-Maleylacetate. 4-Fluoromuconolactone + H2O <=> 2-Maleylacetate + Hydrofluoric acid (R08121, EC 3.1.1.45). Catalysed by carboxymethylenebutenolidase: ROP_14570, ROP_19800, ROP_35450, ROP_40040.
3-Fluorobenzoate <=> 3-Fluorocyclohexadiene-cis,cis-1,2-diol-1-carboxylate. 3-Fluorobenzoate + NADH + Oxygen + H+ <=> 3-Fluorocyclohexadiene-cis,cis-1,2-diol-1-carboxylate + NAD+ (R08108, EC 1.14.12.10). Catalysed by benzoate/toluate 1,2-dioxygenase subunit alpha: benA; benzoate/toluate 1,2-dioxygenase subunit beta: benB; benzoate/toluate 1,2-dioxygenase reductase component: benC.
3-Fluorocyclohexadiene-cis,cis-1,2-diol-1-carboxylate <=> 3-Fluorocatechol. 3-Fluorocyclohexadiene-cis,cis-1,2-diol-1-carboxylate + NAD+ <=> 3-Fluorocatechol + NADH + CO2 + H+ (R08111, EC 1.3.1.25). Catalysed by dihydroxycyclohexadiene carboxylate dehydrogenase: benD.
3-Fluorobenzoate <=> 5-Fluorocyclohexadiene-cis,cis-1,2-diol-1-carboxylate. 3-Fluorobenzoate + NADH + H+ + Oxygen <=> 5-Fluorocyclohexadiene-cis,cis-1,2-diol-1-carboxylate + NAD+ (R08109, EC 1.14.12.10). Catalysed by benzoate/toluate 1,2-dioxygenase subunit alpha: benA; benzoate/toluate 1,2-dioxygenase subunit beta: benB; benzoate/toluate 1,2-dioxygenase reductase component: benC.
5-Fluorocyclohexadiene-cis,cis-1,2-diol-1-carboxylate <=> 4-Fluorocatechol. 5-Fluorocyclohexadiene-cis,cis-1,2-diol-1-carboxylate + NAD+ <=> 4-Fluorocatechol + NADH + CO2 + H+ (R08112, EC 1.3.1.25). Catalysed by dihydroxycyclohexadiene carboxylate dehydrogenase: benD.
4-Fluorobenzoate <=> 4-Fluorocyclohexadiene-cis,cis-1,2-diol-1-carboxylate. 4-Fluorobenzoate + NADH + H+ + Oxygen <=> 4-Fluorocyclohexadiene-cis,cis-1,2-diol-1-carboxylate + NAD+ (R08110, EC 1.14.12.10). Catalysed by benzoate/toluate 1,2-dioxygenase subunit alpha: benA; benzoate/toluate 1,2-dioxygenase subunit beta: benB; benzoate/toluate 1,2-dioxygenase reductase component: benC.
4-Fluorocyclohexadiene-cis,cis-1,2-diol-1-carboxylate <=> 4-Fluorocatechol. 4-Fluorocyclohexadiene-cis,cis-1,2-diol-1-carboxylate + NAD+ <=> 4-Fluorocatechol + NADH + CO2 + H+ (R08113, EC 1.3.1.25). Catalysed by dihydroxycyclohexadiene carboxylate dehydrogenase: benD.
L-Fucose <=> L-Fucono-1,5-lactone. L-Fucose + NAD+ <=> L-Fucono-1,5-lactone + NADH + H+ (R08926, EC 1.1.1.122). Catalysed by D-threo-aldose 1-dehydrogenase: ROP_21180.
Tetrachlorocatechol <=> Tetrachloro-cis,cis-muconate. Tetrachlorocatechol + Oxygen <=> Tetrachloro-cis,cis-muconate (R09134, EC 1.13.11.1). Catalysed by catechol 1,2-dioxygenase: catA.
2,3,5-Trichlorodienelactone <=> 2,3,5-Trichloromaleylacetate. 2,3,5-Trichlorodienelactone + H2O <=> 2,3,5-Trichloromaleylacetate (R09136, EC 3.1.1.45). Catalysed by carboxymethylenebutenolidase: ROP_14570, ROP_19800, ROP_35450, ROP_40040.
2,3,5-Trichloromaleylacetate <=> 2,4-Dichloro-3-oxoadipate. 2,3,5-Trichloromaleylacetate + 2 NADH + 2 H+ <=> 2,4-Dichloro-3-oxoadipate + 2 NAD+ + Hydrochloric acid (R09137, EC 1.3.1.32). Catalysed by maleylacetate reductase: macA.
2,3,5-Trichloromaleylacetate <=> 2,4-Dichloro-3-oxoadipate. 2,3,5-Trichloromaleylacetate + 2 NADPH + 2 H+ <=> 2,4-Dichloro-3-oxoadipate + 2 NADP+ + Hydrochloric acid (R09138, EC 1.3.1.32). Catalysed by maleylacetate reductase: macA.
3-Chloro-2-methyldienelactone <=> 3-Chloro-2-methylmaleylacetate. 3-Chloro-2-methyldienelactone + H2O <=> 3-Chloro-2-methylmaleylacetate (R09220, EC 3.1.1.45). Catalysed by carboxymethylenebutenolidase: ROP_14570, ROP_19800, ROP_35450, ROP_40040.
2-Chloro-5-methyl-cis-dienelactone <=> 2-Chloro-5-methylmaleylacetate. 2-Chloro-5-methyl-cis-dienelactone + H2O <=> 2-Chloro-5-methylmaleylacetate (R09222, EC 3.1.1.45). Catalysed by carboxymethylenebutenolidase: ROP_14570, ROP_19800, ROP_35450, ROP_40040.
2-Chloro-5-methylmaleylacetate <=> 5-Methylmaleylacetate. 2-Chloro-5-methylmaleylacetate + NADH + H+ <=> 5-Methylmaleylacetate + NAD+ + Hydrochloric acid (R09223, EC 1.3.1.32). Catalysed by maleylacetate reductase: macA.
5-Methylmaleylacetate <=> 2-Methyl-3-oxoadipate. 5-Methylmaleylacetate + NADH + H+ <=> 2-Methyl-3-oxoadipate + NAD+ (R09224, EC 1.3.1.32). Catalysed by maleylacetate reductase: macA.
(S)-Limonene <=> (4S)-Limonene-1,2-epoxide. (S)-Limonene + NADH + H+ + Oxygen <=> (4S)-Limonene-1,2-epoxide + NAD+ + H2O (R09385, EC 1.14.13.107). Catalysed by limonene 1,2-monooxygenase: limB.
(4S)-Limonene-1,2-epoxide <=> (1R,2R,4S)-Limonene-1,2-diol. (4S)-Limonene-1,2-epoxide + H2O <=> (1R,2R,4S)-Limonene-1,2-diol (R09387, EC 3.3.2.8). Catalysed by limonene-1,2-epoxide hydrolase: ROP_12210, ROP_24360, ROP_24380, ROP_24950, limA, ROP_59230.
(S)-Limonene <=> (4S)-Limonene-1,2-epoxide. (S)-Limonene + NADPH + Oxygen + H+ <=> (4S)-Limonene-1,2-epoxide + NADP+ + H2O (R09389, EC 1.14.13.107). Catalysed by limonene 1,2-monooxygenase: limB.
(R)-Limonene <=> Limonene-1,2-epoxide. (R)-Limonene + NADPH + Oxygen + H+ <=> Limonene-1,2-epoxide + NADP+ + H2O (R09393, EC 1.14.13.107). Catalysed by limonene 1,2-monooxygenase: limB.
1D-chiro-Inositol <=> 1-Keto-D-chiro-inositol. 1D-chiro-Inositol + NAD+ <=> 1-Keto-D-chiro-inositol + NADH + H+ (R09951, EC 1.1.1.369). Catalysed by myo-inositol 2-dehydrogenase / D-chiro-inositol 1-dehydrogenase: idh, ROP_53120.
5alpha-Androstane-3,17-dione <=> Androstenedione. 5alpha-Androstane-3,17-dione + Acceptor <=> Androstenedione + Reduced acceptor (R01834, EC 1.3.99.5). Catalysed by 3-oxo-5alpha-steroid 4-dehydrogenase: ROP_57660.
5-Androstene-3,17-dione <=> Androstenedione (R09955, EC 5.3.3.1). Catalysed by steroid Delta-isomerase: ksi (ROP_34080), ROP_47800.
Links beta-Citronellol and (R)-(+)-Citronellal. beta-Citronellol + NAD+ <=> (R)-(+)-Citronellal + NADH + H+ (R10125, EC 1.1.1.-). Catalysed by citronellol/citronellal dehydrogenase: ROP_32550.
Links (-)-Citronellol and (S)-(-)-Citronellal. (-)-Citronellol + NAD+ <=> (S)-(-)-Citronellal + NADH + H+ (R10126, EC 1.1.1.-). Catalysed by citronellol/citronellal dehydrogenase: ROP_32550.
Methanesulfonic acid <=> Sulfite. Methanesulfonic acid + Reduced FMN + Oxygen <=> FMN + Sulfite + H2O + Formaldehyde (R10206, EC 1.14.14.34, 1.14.14.5). Catalysed by FMN reductase: ROP_14300; alkanesulfonate monooxygenase: ssuD (ROP_21430).
Resorcinol <=> Benzene-1,2,4-triol. Resorcinol + Oxygen + NADPH + H+ <=> Benzene-1,2,4-triol + NADP+ + H2O (R05249, EC 1.14.13.219). Catalysed by resorcinol 4-hydroxylase (NADPH): ROP_42950.
o-Methoxyphenol <=> Catechol. o-Methoxyphenol + [Reduced NADPH---hemoprotein reductase] + Oxygen <=> Catechol + [Oxidized NADPH---hemoprotein reductase] + Formaldehyde + H2O (R12301, EC 1.14.14.-). Catalysed by aromatic O-demethylase, cytochrome P450 subunit: ROP_20960; aromatic O-demethylase, reductase subunit: ROP_20970.
4-Oxocyclohex-2-ene-1-carboxylate <=> 4-Oxocyclohex-2,5-dienecarboxylate (R13325). Catalysed by 4-oxocyclohex-2-ene-1-carboxylate desaturase: ROP_26380.
2-Aminoethylphosphonate <=> Phosphonoacetaldehyde. 2-Aminoethylphosphonate + Oxygen + H2O <=> Phosphonoacetaldehyde + Ammonia + Hydrogen peroxide (R13389, EC 1.5.3.27). Catalysed by 2-(methylaminoethyl)phosphonate oxidase: ROP_34060.
3,24-Dioxocholest-4-en-26-oyl-CoA <=> 3-Oxochol-4-en-24-oyl-CoA. 3,24-Dioxocholest-4-en-26-oyl-CoA + CoA <=> 3-Oxochol-4-en-24-oyl-CoA + Propanoyl-CoA (R13467, EC 2.3.1.16). Catalysed by acetyl-CoA acyltransferase: ROP_45440, ROP_46510, ROP_47770, ROP_58770, ROP_pROB02-01400, ROP_20070, ROP_24630, ROP_26220, ROP_38200, ROP_45830, ROP_51260, fadA, ROP_pROB02-01010.
3-Oxochol-4-en-24-oyl-CoA <=> 3-Oxochol-4,22-dien-24-oyl-CoA. 3-Oxochol-4-en-24-oyl-CoA + Acceptor <=> 3-Oxochol-4,22-dien-24-oyl-CoA + Reduced acceptor (R13468, EC 1.3.99.-). Catalysed by 3-oxochol-4-en-24-oyl-CoA dehydrogenase: ROP_44110.
3,22-Dioxochol-4-en-24-oyl-CoA <=> 3-Oxopregnene-20-carboxyl-CoA. 3,22-Dioxochol-4-en-24-oyl-CoA + CoA <=> 3-Oxopregnene-20-carboxyl-CoA + Acetyl-CoA (R13471, EC 2.3.1.16). Catalysed by acetyl-CoA acyltransferase: ROP_45440, ROP_46510, ROP_47770, ROP_58770, ROP_pROB02-01400, ROP_20070, ROP_24630, ROP_26220, ROP_38200, ROP_45830, ROP_51260, fadA, ROP_pROB02-01010.
3-Oxo-4,17-pregnadiene-20-carboxyl-CoA <=> 17-Hydroxy-3-oxo-4-pregnene-20-carboxyl-CoA. 3-Oxo-4,17-pregnadiene-20-carboxyl-CoA + H2O <=> 17-Hydroxy-3-oxo-4-pregnene-20-carboxyl-CoA (R13473, EC 4.2.1.-). Catalysed by 3-oxo-4,17-pregnadiene-20-carboxyl-CoA hydratase alpha subunit: ROP_44140, ROP_58880; 3-oxo-4,17-pregnadiene-20-carboxyl-CoA hydratase beta subunit: ROP_44150, ROP_58900.
17-Hydroxy-3-oxo-4-pregnene-20-carboxyl-CoA <=> Androstenedione. 17-Hydroxy-3-oxo-4-pregnene-20-carboxyl-CoA <=> Androstenedione + Propanoyl-CoA (R13474, EC 4.1.3.-). Catalysed by 17-hydroxy-3-oxo-4-pregnene-20-carboxyl-CoA lyase: ROP_44160, ROP_58910.
(2E)-3-[(3aS,4S,5R,7aS)-5-Hydroxy-7a-methyl-1-oxooctahydro-1H-inden-4-yl]prop-2-enoyl-CoA <=> 3-[(3aS,4S,5R,7aS)-5-Hydroxy-7a-methyl-1-oxooctahydro-1H-inden-4-yl]-3-hydroxypropanoyl-CoA. (2E)-3-[(3aS,4S,5R,7aS)-5-Hydroxy-7a-methyl-1-oxooctahydro-1H-inden-4-yl]prop-2-enoyl-CoA + H2O <=> 3-[(3aS,4S,5R,7aS)-5-Hydroxy-7a-methyl-1-oxooctahydro-1H-inden-4-yl]-3-hydroxypropanoyl-CoA (R13477, EC 4.2.1.-). Catalysed by enoyl-CoA hydratase: ROP_27200.
3-[(3aS,4S,5R,7aS)-5-Hydroxy-7a-methyl-1-oxooctahydro-1H-inden-4-yl]-3-oxopropanoyl-CoA <=> (3aS,4S,5R,7aS)-5-Hydroxy-7a-methyl-1-oxooctahydro-1H-indene-4-carboxyl-CoA + Acetyl-CoA. 3-[(3aS,4S,5R,7aS)-5-Hydroxy-7a-methyl-1-oxooctahydro-1H-inden-4-yl]-3-oxopropanoyl-CoA + CoA <=> (3aS,4S,5R,7aS)-5-Hydroxy-7a-methyl-1-oxooctahydro-1H-indene-4-carboxyl-CoA + Acetyl-CoA (R13479, EC 2.3.1.16). Catalysed by acetyl-CoA acyltransferase: ROP_45440, ROP_46510, ROP_47770, ROP_58770, ROP_pROB02-01400, ROP_20070, ROP_24630, ROP_26220, ROP_38200, ROP_45830, ROP_51260, fadA, ROP_pROB02-01010.
(3aS,4S,5R,7aS)-5-Hydroxy-7a-methyl-1-oxooctahydro-1H-indene-4-carboxyl-CoA <=> (7aS)-7a-Methyl-1,5-dioxo-2,3,5,6,7,7a-hexahydro-1H-indene-4-carboxyl-CoA (R13480). Catalysed by hydroxylacyl dehydrogenase: ROP_45420; acyl-CoA dehydrogenase: ROP_47470.
(3R)-2-(2-carboxyethyl)-3-methyl-6-oxocyclohex-1-ene-1-carboxyl-CoA <=> 9-Carboxy-6-methyl-3,7-dioxononanoyl-CoA. (3R)-2-(2-carboxyethyl)-3-methyl-6-oxocyclohex-1-ene-1-carboxyl-CoA + H2O <=> 9-Carboxy-6-methyl-3,7-dioxononanoyl-CoA (R13482, EC 4.1.-.-). Catalysed by COCHEA-CoA hydrolase alpha subunit: ROP_47490; COCHEA-CoA hydrolase beta subunit: ROP_47480.
9-Carboxy-6-methyl-3,7-dioxononanoyl-CoA <=> 7-Carboxy-4-methyl-5-oxoheptanoyl-CoA. 9-Carboxy-6-methyl-3,7-dioxononanoyl-CoA + CoA <=> 7-Carboxy-4-methyl-5-oxoheptanoyl-CoA + Acetyl-CoA (R13483, EC 2.3.1.16). Catalysed by acetyl-CoA acyltransferase: ROP_45440, ROP_46510, ROP_47770, ROP_58770, ROP_pROB02-01400, ROP_20070, ROP_24630, ROP_26220, ROP_38200, ROP_45830, ROP_51260, fadA, ROP_pROB02-01010.
Guanidine <=> Carboxyguanidine. ATP + Guanidine + HCO3- <=> ADP + Orthophosphate + Carboxyguanidine (R13626, EC 6.3.4.26). Catalysed by urea/guanidine carboxylase: ROP_18530, ROP_68910.
Carboxyguanidine <=> Urea-1-carboxylate. Carboxyguanidine + H2O <=> Urea-1-carboxylate + Ammonia (R13628, EC 3.5.1.140). Catalysed by carboxyguanidine deiminase: ROP_68890; carboxyguanidine deiminase: ROP_68900.

## Other genes on the map
ROP_33140: 2Fe-2S ferredoxin [K04755]
ROP_45700: 2Fe-2S ferredoxin [K04755]
ROP_46800: 2Fe-2S ferredoxin [K04755]
ROP_46970: 2Fe-2S ferredoxin [K04755]
thcC (ROP_53810): rhodocoxin [K04755]
ROP_14400: putative FMNH2-dependent monooxygenase [K17228; EC 1.14.14.35]
ROP_21470: putative FMNH2-dependent dimethyl sulfone monooxygenase [K17228; EC 1.14.14.35]
ROP_44120: putative acyl-CoA dehydrogenase [K22821; EC 1.3.99.-]
ROP_44130: putative acyl-CoA dehydrogenase [K22822; EC 1.3.99.-]
ROP_45360: 5OH-HIP-CoA dehydrogenase [K28221; EC 1.3.99.-]
ROP_47520: 3-hydroxyl acyl-CoA dehydrogenase [K28225; EC 1.1.-.-]
ROP_47500: HIEC-CoA hydrolase [K28227; EC 4.1.-.-]
ROP_45380: acyl-CoA dehydrogenase [K28230; EC 1.3.99.-]

This pathway is Microbial metabolism in diverse environments - Rhodococcus opacus B4.
KEGG pathway rop01120

## Modules complete in this genome
Ectoine biosynthesis, aspartate => ectoine (M00033)
Pentose phosphate pathway (Pentose phosphate cycle) (M00004)
Pentose phosphate pathway, oxidative phase, glucose-6P => ribulose-5P (M00006)
Pentose phosphate pathway, non-oxidative phase, fructose-6P => ribose-5P (M00007)
Entner-Doudoroff pathway, glucose-6P => glyceraldehyde-3P + pyruvate (M00008)
Assimilatory sulfate reduction, sulfate => H2S (M00176)
Trans-cinnamate degradation, trans-cinnamate => acetyl-CoA (M00545)
Dissimilatory nitrate reduction, nitrate => ammonia (M00530)
Benzoate degradation, benzoate => catechol / methylbenzoate => methylcatechol (M00551)
Catechol ortho-cleavage, catechol => 3-oxoadipate (M00568)
Catechol meta-cleavage, catechol => acetyl-CoA / 4-methylcatechol => propanoyl-CoA (M00569)
Phosphate acetyltransferase-acetate kinase pathway, acetyl-CoA => acetate (M00579)
CAM (Crassulacean acid metabolism), dark (M00168)
Nicotine degradation, pyridine pathway, nicotine => 2,6-dihydroxypyridine/succinate semialdehyde (M00810)
Methylcitrate cycle (M00982)
